EMBL GEMs Murdochiella massiliensis SIT12: Pentose phosphate pathway
Organism: Murdochiella massiliensis SIT12
9 reactions and 8 genes.
The model file names no subsystems; reactions are grouped by the subsystem or pathway that their identifiers have in BiGG, VMH, KEGG or MetaCyc, so a group may be only a fragment of its pathway.

1. 2-dehydro-3-deoxy-phosphogluconate aldolase, EC 4.1.2.55
   2-Dehydro-3-deoxy-D-gluconate 6-phosphate -> Glyceraldehyde 3-phosphate + Pyruvate  (cytosol)
   Genes: WP_066923021.1

2. Transaldolase, EC 2.2.1.2
   Glyceraldehyde 3-phosphate + Sedoheptulose 7-phosphate <-> D-Erythrose 4-phosphate + D-Fructose 6-phosphate  (cytosol)
   Genes: WP_066922927.1

3. Transketolase, EC 2.2.1.1
   D-Erythrose 4-phosphate + D-Xylulose 5-phosphate <-> D-Fructose 6-phosphate + Glyceraldehyde 3-phosphate  (cytosol)
   Genes: WP_066925216.1

4. Transketolase, EC 2.2.1.1
   Alpha-D-Ribose 5-phosphate + D-Xylulose 5-phosphate <-> Glyceraldehyde 3-phosphate + Sedoheptulose 7-phosphate  (cytosol)
   Genes: WP_066925216.1

5. Phosphofructokinase (s7p), EC 2.7.1.11
   ATP + Sedoheptulose 7-phosphate -> ADP + H+ + Sedoheptulose 1,7-bisphosphate  (cytosol)
   Genes: WP_066923052.1 or WP_066925885.1

6. Sedoheptulose-bisphosphatase, EC 3.1.3.37
   H2O + Sedoheptulose 1,7-bisphosphate -> Phosphate + Sedoheptulose 7-phosphate  (cytosol)

7. Glucose 6 phosphate isomerase, EC 5.3.1.9
   D-Glucose 6-phosphate <-> Beta D glucose 6 phosphate  (cytosol)
   Genes: WP_066923036.1

8. Ribose-5-phosphate isomerase, EC 5.3.1.6
   Alpha-D-Ribose 5-phosphate <-> D-Ribulose 5-phosphate  (cytosol)
   Genes: WP_066924509.1

9. Ribulose 5-phosphate 3-epimerase, EC 5.1.3.1
   D-Ribulose 5-phosphate <-> D-Xylulose 5-phosphate  (cytosol)
   Genes: WP_066923807.1